Transport in Lachnospiraceae bacterium 2_1_46FAA
Subsystem of 742723.0 (lanl/friendlyNets), a genome-scale metabolic model of Lachnospiraceae bacterium 2_1_46FAA. It holds 70 reactions and 49 genes.
The model file names no subsystems; reactions are grouped by the subsystem or pathway that their identifiers have in BiGG, VMH, KEGG or MetaCyc, so a group may be only a fragment of its pathway.

1. D-galactose transport via ABC system
   Galactose [extracellular space] + H2O [cytosol] + ATP [cytosol] -> Galactose [cytosol] + ADP [cytosol] + Phosphate [cytosol] + H+ [cytosol]
   Genes: EGG81897.1 or EGG81895.1 or EGG81896.1

2. Lead (Pb+2) ABC transporter
   Pb [cytosol] + H2O [cytosol] + ATP [cytosol] -> Pb [extracellular space] + ADP [cytosol] + Phosphate [cytosol] + H+ [cytosol]
   Genes: EGG81517.1 or EGG80629.1

3. salicin transport via PEP:Pyr PTS
   Salicin [extracellular space] + Phosphoenolpyruvate [cytosol] <-> Salicin-6P [cytosol] + Pyruvate [cytosol]
   Genes: EGG84753.1

4. D-glucosamine transport via PEP:Pyr PTS
   GLUM [extracellular space] + Phosphoenolpyruvate [cytosol] <-> D-Glucosamine phosphate [cytosol] + Pyruvate [cytosol]
   Genes: EGG84753.1

5. D-fructose transport via PEP:Pyr PTS
   D-Fructose [extracellular space] + Phosphoenolpyruvate [cytosol] <-> D-fructose-1-phosphate [cytosol] + Pyruvate [cytosol]
   Genes: EGG84753.1

6. mannitol transport via PEP:Pyr PTS
   D-Mannitol [extracellular space] + Phosphoenolpyruvate [cytosol] <-> D-mannitol-1-phosphate [cytosol] + Pyruvate [cytosol]
   Genes: EGG84753.1

7. maltose transport via PEP:Pyr PTS
   Maltose [extracellular space] + Phosphoenolpyruvate [cytosol] <-> maltose-6-phosphate [cytosol] + Pyruvate [cytosol]
   Genes: EGG84753.1

8. sucrose transport via PEP:Pyr PTS
   Sucrose [extracellular space] + Phosphoenolpyruvate [cytosol] <-> 6-Phosphosucrose [cytosol] + Pyruvate [cytosol]
   Genes: EGG84753.1

9. Galactitol transport via PEP:Pyr PTS
   Dulcose [extracellular space] + Phosphoenolpyruvate [cytosol] <-> Galactitol 1-phosphate [cytosol] + Pyruvate [cytosol]
   Genes: EGG84753.1

10. N-Acetyl-D-glucosamine transport via PEP:Pyr PTS
   N-Acetyl-D-glucosamine [extracellular space] + Phosphoenolpyruvate [cytosol] <-> Pyruvate [cytosol] + N-Acetyl-D-glucosamine 6-phosphate [cytosol]
   Genes: EGG84753.1

11. arbutin transport via PEP:Pyr PTS
   Ursin [extracellular space] + Phosphoenolpyruvate [cytosol] <-> Arbutin-6P [cytosol] + Pyruvate [cytosol]
   Genes: EGG84753.1

12. D-sorbitol transport via PEP:Pyr PTS (periplasm)
   Sorbitol [extracellular space] + Phosphoenolpyruvate [cytosol] <-> Sorbitol 6-phosphate [cytosol] + Pyruvate [cytosol]
   Genes: EGG84753.1

13. D-mannose transport via PEP:Pyr PTS
   D-Mannose [extracellular space] + Phosphoenolpyruvate [cytosol] <-> D-mannose-6-phosphate [cytosol] + Pyruvate [cytosol]
   Genes: EGG84753.1

14. D-glucose transport via PEP:Pyr PTS
   D-Glucose [extracellular space] + Phosphoenolpyruvate [cytosol] <-> D-glucose-6-phosphate [cytosol] + Pyruvate [cytosol]
   Genes: EGG82279.1 or EGG84752.1 or EGG84753.1

15. trehalose transport via PEP:Pyr PTS
   TRHL [extracellular space] + Phosphoenolpyruvate [cytosol] <-> Trehalose 6-phosphate [cytosol] + Pyruvate [cytosol]
   Genes: EGG84753.1

16. Cadmium-translocating P-type ATPase, EC 3.6.3.3, 3.6.3.46, 3.A.3.-.-
   Cd2+ [cytosol] + H2O [cytosol] + ATP [cytosol] -> Cd2+ [extracellular space] + ADP [cytosol] + Phosphate [cytosol] + H+ [cytosol]
   Genes: EGG81517.1 or EGG80629.1

17. calcium transport in/out via proton antiporter, EC 2.A.19.-.-
   Ca2+ [cytosol] + H+ [extracellular space] <-> Ca2+ [extracellular space] + H+ [cytosol]
   Genes: EGG84717.1

18. chromate transport out via proton antiport, EC 2.A.51.-.-
   chromate [cytosol] + H+ [extracellular space] <-> chromate [extracellular space] + H+ [cytosol]
   Genes: EGG81135.1

19. nickel transport via ABC system, EC 3.6.3.24, 7.2.2.i
   Ni2+ [extracellular space] + H2O [cytosol] + ATP [cytosol] -> Ni2+ [cytosol] + ADP [cytosol] + Phosphate [cytosol] + H+ [cytosol]
   Genes: EGG84995.1 or EGG84993.1 or EGG84994.1 or EGG84992.1

20. phosphate-transporting ATPase, EC 3.6.3.27, 3.A.1.7.-, 7.3.2.1
   Phosphate [extracellular space] + H2O [cytosol] + ATP [cytosol] -> ADP [cytosol] + 2 Phosphate [cytosol] + H+ [cytosol]
   Genes: EGG80853.1 or EGG84185.1 or EGG84782.1 or EGG80883.1 or EGG80852.1 or EGG80851.1 or EGG80850.1

21. spermidine transport via ABC system, EC 3.6.3.31
   Spermidine [extracellular space] + H2O [cytosol] + ATP [cytosol] -> Spermidine [cytosol] + ADP [cytosol] + Phosphate [cytosol] + H+ [cytosol]
   Genes: EGG79361.1 or EGG79363.1 or EGG79361.1 or EGG79362.1

22. L-alanine transport in via proton symport
   L-Alanine [extracellular space] + H+ [extracellular space] <-> L-Alanine [cytosol] + H+ [cytosol]
   Genes: EGG82365.1 or EGG81287.1

23. Alanine-Sodium symporter
   L-Alanine [extracellular space] + Na+ [extracellular space] <-> L-Alanine [cytosol] + Na+ [cytosol]
   Genes: EGG82365.1 or EGG81287.1

24. Gly-Cys ABC transporters, EC 3.A.1.5.-
   Gly-Cys [extracellular space] + H2O [cytosol] + ATP [cytosol] -> ADP [cytosol] + Phosphate [cytosol] + H+ [cytosol] + Gly-Cys [cytosol]
   Genes: EGG82358.1 or EGG82359.1

25. putrescine transport via ABC system, EC 3.6.3.31
   Putrescine [extracellular space] + H2O [cytosol] + ATP [cytosol] -> Putrescine [cytosol] + ADP [cytosol] + Phosphate [cytosol] + H+ [cytosol]
   Genes: EGG79361.1 or EGG79363.1 or EGG79361.1 or EGG79362.1

26. Xanthine ion-coupled transport, EC 2.A.40.-.-
   XAN [extracellular space] + H+ [extracellular space] <-> H+ [cytosol] + XAN [cytosol]
   Genes: EGG82354.1

27. riboflavin transport in via proton symport
   Riboflavin [extracellular space] + H+ [extracellular space] <-> H+ [cytosol] + Riboflavin [cytosol]
   Genes: EGG80239.1

28. D-alanine transport via proton symport, EC 2.A.3.1.-
   D-Alanine [extracellular space] + H+ [extracellular space] <-> H+ [cytosol] + D-Alanine [cytosol]
   Genes: EGG82365.1 or EGG81287.1

29. glycine transport in via sodium symport (periplasm)
   Glycine [extracellular space] + Na+ [extracellular space] <-> Na+ [cytosol] + Glycine [cytosol]
   Genes: EGG83006.1

30. K(+)-importing ATPase, EC 3.6.3.10, 3.6.3.12, 7.2.2.d
   K+ [extracellular space] + H2O [cytosol] + ATP [cytosol] -> K+ [cytosol] + ADP [cytosol] + Phosphate [cytosol] + H+ [cytosol]
   Genes: EGG83256.1 or EGG83258.1 or EGG83257.1

31. iron (II) transport via diffusion (extracellular to periplasm)
   Fe2+ [cytosol] <-> Fe2+ [extracellular space]
   Genes: EGG83604.1 or EGG82343.1

32. Maltose-ABC transport, EC 3.6.3.18, 3.6.3.19, 3.A.1.1.-
   H2O [cytosol] + ATP [cytosol] + Maltose [extracellular space] -> ADP [cytosol] + Phosphate [cytosol] + H+ [cytosol] + Maltose [cytosol]
   Genes: EGG81130.1 or EGG82284.1 or EGG82285.1

33. Proton sodium antiport
   H+ [cytosol] + Na+ [extracellular space] <-> H+ [extracellular space] + Na+ [cytosol]
   Genes: EGG80796.1 or EGG82641.1 or EGG83290.1 or EGG82640.1 or EGG82641.1 or EGG83290.1 or EGG82640.1 or EGG84717.1

34. Mercury (Hg+2) ABC transporter (periplasm)
   Hg2+ [cytosol] + H2O [cytosol] + ATP [cytosol] -> Hg2+ [extracellular space] + ADP [cytosol] + Phosphate [cytosol] + H+ [cytosol]
   Genes: EGG81517.1 or EGG80629.1

35. phosphate transport in/out via three Na+ symporter, EC 2.A.58.-.-
   Phosphate [extracellular space] + 3 Na+ [extracellular space] <-> Phosphate [cytosol] + 3 Na+ [cytosol]
   Genes: EGG81000.1 or EGG83608.1

36. Biotin ABC transporter
   BIOT [extracellular space] + H2O [cytosol] + ATP [cytosol] -> ADP [cytosol] + Phosphate [cytosol] + H+ [cytosol] + BIOT [cytosol]
   Genes: EGG81797.1

37. potassium transport out via proton antiport, EC 2.A.37.-.-
   H+ [extracellular space] + K+ [cytosol] <-> H+ [cytosol] + K+ [extracellular space]
   Genes: EGG82447.1

38. Uracil permease, EC 2.A.40.-.-
   Uracil [extracellular space] + H+ [extracellular space] <-> H+ [cytosol] + Uracil [cytosol]
   Genes: EGG79771.1 or EGG79771.1

39. Chloride/proton antiport
   2 Cl- [extracellular space] + H+ [cytosol] <-> 2 Cl- [cytosol] + H+ [extracellular space]
   Genes: EGG79641.1

40. H2Ot5
   H2O [cytosol] -> H2O [extracellular space]

41. Mg2+-importing ATPase, EC 3.6.3.2, 7.2.2.m
   Mg [extracellular space] + H2O [cytosol] + ATP [cytosol] -> Mg [cytosol] + ADP [cytosol] + Phosphate [cytosol] + H+ [cytosol]

42. ATP phosphohydrolase (ferric-ion-transporting), EC 3.6.3.30, 7.2.2.e
   fe3 [extracellular space] + H2O [cytosol] + ATP [cytosol] -> fe3 [cytosol] + ADP [cytosol] + Phosphate [cytosol] + H+ [cytosol]

43. O2 transport via diffusion
   O2 [extracellular space] <-> O2 [cytosol]

44. CO2 transporter via diffusion
   CO2 [extracellular space] <-> CO2 [cytosol]

45. CoA transporter
   CoA [extracellular space] -> CoA [cytosol]

46. Transport of 7,8-diaminononanoate, extracellular
   7-8-Diaminononanoate [cytosol] + H+ [cytosol] -> H+ [extracellular space] + 7-8-Diaminononanoate [extracellular space]

47. S-adenosylmethionine permease SAM3
   S-Adenosyl-L-methionine [extracellular space] + H+ [extracellular space] -> S-Adenosyl-L-methionine [cytosol] + H+ [cytosol]

48. Branched chain amino acid:H+ symporter (Isoleucine)
   H+ [extracellular space] + L-Isoleucine [extracellular space] -> H+ [cytosol] + L-Isoleucine [cytosol]

49. ARGt2
   L-Arginine [extracellular space] + H+ [extracellular space] -> L-Arginine [cytosol] + H+ [cytosol]

50. Heme transport via ABC system
   H2O [cytosol] + ATP [cytosol] + Heme [extracellular space] -> ADP [cytosol] + Phosphate [cytosol] + Heme [cytosol] + H+ [cytosol]

51. Thiamine transporter
   H+ [extracellular space] + Thiamin [extracellular space] -> H+ [cytosol] + Thiamin [cytosol]

52. L-lysine transport in via proton symport (periplasm)
   L-Lysine [extracellular space] + H+ [extracellular space] -> L-Lysine [cytosol] + H+ [cytosol]

53. ZN2t4
   Zn2+ [extracellular space] + H+ [cytosol] + K+ [cytosol] -> Zn2+ [cytosol] + H+ [extracellular space] + K+ [extracellular space]

54. L-tryptophan transport in via proton symport, EC 2.A.3.1.-
   L-Tryptophan [extracellular space] + H+ [extracellular space] -> L-Tryptophan [cytosol] + H+ [cytosol]

55. NADP transporter
   NADP [extracellular space] -> NADP [cytosol]

56. manganese transport in via proton symport, EC 2.A.55.-.-
   Mn2+ [extracellular space] + H+ [extracellular space] -> Mn2+ [cytosol] + H+ [cytosol]

57. cobalt (Co+2) transport via diffusion (extracellular to periplasm)
   Co2+ [extracellular space] -> Co2+ [cytosol]

58. oligopeptide-transporting ATPase, EC 3.6.3.23, 3.A.1.5.-
   H2O [cytosol] + ATP [cytosol] + Ala-Leu [extracellular space] -> ADP [cytosol] + Phosphate [cytosol] + H+ [cytosol] + Ala-Leu [cytosol]

59. Transport of 8-amino-7-oxononanoate, extracellular
   H+ [extracellular space] + 8-Amino-7-oxononanoate [extracellular space] -> H+ [cytosol] + 8-Amino-7-oxononanoate [cytosol]

60. L-valine transport in via proton symport
   H+ [extracellular space] + L-Valine [extracellular space] -> H+ [cytosol] + L-Valine [cytosol]

61. folate transport via proton simport
   H+ [extracellular space] + Folate [extracellular space] -> H+ [cytosol] + Folate [cytosol]

62. oligopeptide-transporting ATPase, EC 3.6.3.23, 3.A.1.5.-
   H2O [cytosol] + ATP [cytosol] + Ala-His [extracellular space] -> ADP [cytosol] + Phosphate [cytosol] + H+ [cytosol] + Ala-His [cytosol]

63. 1,2 diacylglycerol transport via flipping (periplasm to cytoplasm, n-C18:0)
   1,2-Diacyl-sn-glycerol dioctadecanoyl [extracellular space] -> 1,2-Diacyl-sn-glycerol dioctadecanoyl [cytosol]

64. Reduced glutathione via ABC system (periplasm), EC 7.4.2.i
   H2O [cytosol] + ATP [cytosol] + GSH [extracellular space] -> ADP [cytosol] + Phosphate [cytosol] + GSH [cytosol] + H+ [cytosol]

65. magnesium (Mg+2) transport in/out via proton antiport (periplasm)
   2 H+ [cytosol] + Mg [extracellular space] -> 2 H+ [extracellular space] + Mg [cytosol]

66. TRANS-RXNBWI-115525
   H+ [cytosol] + fe3 [extracellular space] -> H+ [extracellular space] + fe3 [cytosol]

67. Copper transport via ABC system
   Cu2+ [extracellular space] + H2O [cytosol] + ATP [cytosol] -> Cu2+ [cytosol] + ADP [cytosol] + Phosphate [cytosol] + H+ [cytosol]
   Genes: EGG81517.1 or EGG80629.1

68. Copper-transporting ATPase, EC 3.6.3.-, 3.6.3.4, 3.A.3.-.-
   H2O [cytosol] + ATP [cytosol] + Cu2+ [cytosol] -> ADP [cytosol] + Phosphate [cytosol] + Cu2+ [extracellular space] + H+ [cytosol]
   Genes: EGG81517.1 or EGG80629.1

69. cytochrome-aa oxidase (2 protons translocated)
   cytochrome-aa-red [cytosol] + 0.5 O2 [cytosol] + 4 H+ [cytosol] -> cytochrome-aa-ox [cytosol] + H2O [cytosol] + 2 H+ [extracellular space]

70. cytochrome-aa reductase (menaquinol: 2 protons)
   Menaquinol 8 [cytosol] + cytochrome-aa-ox [cytosol] -> 2 H+ [extracellular space] + Menaquinone 8 [cytosol] + cytochrome-aa-red [cytosol]

Genes: EGG81897.1, EGG81895.1, EGG81896.1, EGG81517.1, EGG80629.1, EGG84753.1, EGG84717.1, EGG81135.1, EGG84995.1, EGG84993.1, EGG84994.1, EGG84992.1, EGG80853.1, EGG84185.1, EGG84782.1, EGG80883.1, EGG80852.1, EGG80851.1, EGG80850.1, EGG79361.1, EGG79363.1, EGG79362.1, EGG82365.1, EGG81287.1, EGG82358.1, EGG82359.1, EGG82354.1, EGG80239.1, EGG83006.1, EGG83256.1, EGG83258.1, EGG83257.1, EGG83604.1, EGG82343.1, EGG81130.1, EGG82284.1, EGG82285.1, EGG80796.1, EGG82641.1, EGG83290.1, EGG82640.1, EGG82279.1, EGG84752.1, EGG81000.1, EGG83608.1, EGG81797.1, EGG82447.1, EGG79771.1, EGG79641.1